A KEGG organism pathway
Organism: Shewanella baltica BA175 (Prokaryotes > Bacteria > other Gammaproteobacteria > Shewanella)
Genes are placed on KEGG's reference pathway by orthology. The organism may not use every step.

Reactions
- L-Selenocysteine => L-Alanine + Hydrogen selenide. L-Selenocysteine + Reduced acceptor <=> Hydrogen selenide + L-Alanine + Acceptor (R03599, EC 4.4.1.16). Catalysed by cysteine desulfurase / selenocysteine lyase: Sbal175_3485.
- Hydrogen selenide => Selenophosphoric acid. ATP + Hydrogen selenide + H2O <=> AMP + Selenophosphoric acid + Orthophosphate (R03595, EC 2.7.9.3). Catalysed by selenide, water dikinase: Sbal175_0215.
- Selenate => Adenylyl selenate. ATP + Selenate <=> Diphosphate + Adenylyl selenate (R04929, EC 2.7.7.4). Catalysed by sulfate adenylyltransferase subunit 1: Sbal175_0959; sulfate adenylyltransferase subunit 2: Sbal175_0958.
- L-Selenocysteine => L-Selenocystathionine. O-Phosphorylhomoserine + L-Selenocysteine <=> L-Selenocystathionine + Orthophosphate (R04944, EC 2.5.1.48). Catalysed by cystathionine gamma-synthase: Sbal175_0627.
- L-Selenocystathionine => Selenohomocysteine. L-Selenocystathionine + H2O <=> Selenohomocysteine + Ammonia + Pyruvate (R04941, EC 4.4.1.13). Catalysed by cysteine-S-conjugate beta-lyase: Sbal175_2514.
- Selenohomocysteine => L-Selenomethionine. Selenohomocysteine + 5-Methyltetrahydropteroyltri-L-glutamate <=> L-Selenomethionine + Tetrahydropteroyltri-L-glutamate (R09365, EC 2.1.1.13, 2.1.1.14). Catalysed by 5-methyltetrahydrofolate--homocysteine methyltransferase: Sbal175_1004; 5-methyltetrahydropteroyltriglutamate--homocysteine methyltransferase: Sbal175_1220, Sbal175_3556.
- L-Selenomethionine => Methaneselenol. L-Selenomethionine + H2O <=> Methaneselenol + Ammonia + 2-Oxobutanoate (R04770, EC 4.4.1.11). Catalysed by methionine-gamma-lyase: Sbal175_2716, Sbal175_3937.
- L-Selenomethionine => Selenomethionyl-tRNA(Met). ATP + L-Selenomethionine + tRNA(Met) <=> AMP + Diphosphate + Selenomethionyl-tRNA(Met) (R04773, EC 6.1.1.10). Catalysed by methionyl-tRNA synthetase: Sbal175_1913.
- L-Selenocysteine => L-Selenocystathionine. O-Succinyl-L-homoserine + L-Selenocysteine <=> L-Selenocystathionine + Succinate (R04946, EC 2.5.1.48). Catalysed by cystathionine gamma-synthase: Sbal175_0627.
- Selenite => Hydrogen selenide. Hydrogen selenide + 3 NADP+ + 3 H2O <=> Selenite + 3 NADPH + 5 H+ (R03596, EC 1.8.1.9). Catalysed by thioredoxin reductase (NADPH): Sbal175_2198.
- Methylselenic acid => Methaneselenol. 2 NADPH + 2 H+ + Methylselenic acid <=> 2 NADP+ + 2 H2O + Methaneselenol (R09372, EC 1.8.1.9). Catalysed by thioredoxin reductase (NADPH): Sbal175_2198.

Name of this pathway: Selenocompound metabolism - Shewanella baltica BA175
KEGG pathway sbb00450
Class: Metabolism > Metabolism of other amino acids
